Urea cycle in Clostridium botulinum NCTC 2916
Subsystem of AGORA2 Clostridium botulinum NCTC 2916, a genome-scale metabolic model of Clostridium botulinum NCTC 2916, version 2.01. It holds 8 reactions and 20 genes.

- N(2)-acetyl-L-ornithine + Water <=> Acetate + Ornithine in the cytosol. Acetylornithine deacetylase, reversible (EC 3.5.1.14, 3.5.1.16), encoded by CBN_RS09395 or (WP_003357868.1 or CBN_RS08930).
- L-arginine + Glycine <=> guanidinoacetic acid + Ornithine in the cytosol. Glycine Amidinotransferase, Cytosolic (EC 2.1.4.1), encoded by WP_003357331.1 or WP_003356970.1 or CBN_RS07270 or CBN_RS11995 or WP_003358304.1 or CBN_RS06660.
- Carbamoyl phosphate + Ornithine <=> L-citrulline + proton + hydrogenphosphate in the cytosol. ornithine carbamoyltransferase (EC 2.1.3.3), encoded by CBN_RS15180 or WP_003395714.1 or CBN_RS09410.
- L-citrulline + Water + 2 proton => Carbon dioxide + Ammonium + Ornithine in the cytosol. L Citrulline N5 carbamoyldihydrolase, encoded by CBN_RS16455 or CBN_RS12170 or WP_004440764.1 or WP_003358225.1.
- proton + Ornithine => Carbon dioxide + Putrescine in the cytosol. Ornithine Decarboxylase (EC 4.1.1.17), encoded by CBN_RS07730 or WP_014521907.1.
- S-Adenosylmethioninamine + Putrescine => 5-Methylthioadenosine + proton + Spermidine in the cytosol. Spermidine Synthase (EC 2.5.1.16), encoded by WP_003358137.1 or WP_003355811.1.
- S-Adenosylmethioninamine + Spermidine => 5-Methylthioadenosine + proton + spermine(4+) in the cytosol. Spermine Synthase (EC 2.5.1.16, 2.5.1.22), encoded by WP_003355811.1.
- L-Glutamate 5-semialdehyde => 1-Pyrroline-5-carboxylate + Water + proton in the cytosol. L-Glutamate 5-Semialdehyde Dehydratase (Spontaneous), no gene assigned.